One subsystem of Path2Models BMID000000140927, a genome-scale metabolic model of Streptococcus pyogenes serotype M2 (strain MGAS10270): 22 reactions and 16 genes.
The model assigns no subsystems; reactions are grouped by the KEGG pathway of their KEGG reaction, so a group may be only a fragment of its pathway. Arrows are two-way because the pipeline did not curate directions.

- H(+) + NADH(2-) + folate ⇌ dihydrofolate(2-) + NAD(+) in the intracellular. dihydrofolate:NAD+ oxidoreductase (EC 1.5.1.3), encoded by MGAS10270_Spy0747. KEGG R02235.
- H(+) + NADH(2-) + dihydrofolate(2-) ⇌ (6S)-5,6,7,8-tetrahydrofolate + NAD(+) in the intracellular. 5,6,7,8-tetrahydrofolate:NAD+ oxidoreductase (EC 1.5.1.3), encoded by MGAS10270_Spy0747. KEGG R00936.
- 2 H(+) + 2 NADH(2-) + folate ⇌ (6S)-5,6,7,8-tetrahydrofolate + 2 NAD(+) in the intracellular. 5,6,7,8-tetrahydrofolate:NAD+ oxidoreductase (EC 1.5.1.3), encoded by MGAS10270_Spy0747. KEGG R00937.
- H(+) + dihydrofolate(2-) + NADPH ⇌ NADP(+) + (6S)-5,6,7,8-tetrahydrofolate in the intracellular. 5,6,7,8-tetrahydrofolate:NADP+ oxidoreductase (EC 1.5.1.3), encoded by MGAS10270_Spy0747 or MetaCyc_GHYF_799_MONOMER. KEGG R00939.
- H(+) + NADPH + folate ⇌ dihydrofolate(2-) + NADP(+) in the intracellular. dihydrofolate:NADP+ oxidoreductase (EC 1.5.1.3), encoded by MGAS10270_Spy0747. KEGG R02236.
- H(+) + dihydrofolate(2-) + ADP + phosphate ⇌ ATP + L-glutamate + 7,8-dihydropteroate in the intracellular. 7,8-dihydropteroate:L-glutamate ligase (ADP-forming) (EC 6.3.2.12, 6.3.2.17), encoded by MGAS10270_Spy0684 or MGAS10270_Spy0936 or MetaCyc_GHYF_736_MONOMER or MetaCyc_GHYF_991_MONOMER. KEGG R02237.
- 2-Amino-4-hydroxy-6-hydroxymethyl-7,8-dihydropteridine diphosphate + 4-aminobenzoate ⇌ diphosphate(3-) + 7,8-dihydropteroate in the intracellular. 2-amino-4-hydroxy-6-hydroxymethyl-7,8-dihydropteridine-diphosphate:4-aminobenzoate 2-amino-4-hydroxydihydropteridine-6-methenyltransferase (EC 2.5.1.15), encoded by MGAS10270_Spy0938 or MetaCyc_GHYF_993_MONOMER. KEGG R03067.
- H2O + 7,8-dihydropteroate ⇌ 4-aminobenzoate + 2-amino-6-(hydroxymethyl)-7,8-dihydropteridin-4-ol in the intracellular. 2-amino-4-hydroxy-6-hydroxymethyl-7,8-dihydropteridine:4-aminobenzoate 2-amino-4-hydroxydihydropteridine-6-methenyltransferase (EC 2.5.1.15), encoded by MGAS10270_Spy0938. KEGG R03066.
- H(+) + 2-Amino-4-hydroxy-6-hydroxymethyl-7,8-dihydropteridine diphosphate + AMP ⇌ ATP + 2-amino-6-(hydroxymethyl)-7,8-dihydropteridin-4-ol in the intracellular. ATP:2-amino-4-hydroxy-6-hydroxymethyl-7,8-dihydropteridine 6'-pyrophosphotransferase (EC 2.7.6.3), encoded by MGAS10270_Spy0940 or MetaCyc_GHYF_995_MONOMER. KEGG R03503.
- 7,8-dihydroneopterin ⇌ glycolaldehyde + 2-amino-6-(hydroxymethyl)-7,8-dihydropteridin-4-ol in the intracellular. 2-amino-4-hydroxy-6-(D-erythro-1,2,3-trihydroxypropyl)-7,8-dihydropteridine glycolaldehyde-lyase (EC 4.1.2.25), encoded by MGAS10270_Spy0939 or MetaCyc_GHYF_994_MONOMER. KEGG R03504.
- H(+) + pyruvate + 4-aminobenzoate ⇌ 4-amino-4-deoxychorismate(1-) in the intracellular. 4-amino-4-deoxychorismate pyruvate-lyase (EC 4.1.3.38), encoded by MGAS10270_Spy1765 or MetaCyc_GHYF_1840_MONOMER. KEGG R05553.
- chorismate(2-) + L-glutamine zwitterion ⇌ 4-amino-4-deoxychorismate(1-) + L-glutamate in the intracellular. chorismate:L-glutamine aminotransferase (EC 2.6.1.85), encoded by MGAS10270_Spy1765 or MetaCyc_GHYF_931_MONOMER or MetaCyc_GHYF_1840_MONOMER. KEGG R01716.
- Tetrahydrofolyl-[Glu](n) + ATP + L-glutamate ⇌ Tetrahydrofolyl-[Glu](n) + ADP + phosphate in the intracellular. Tetrahydrofolyl-[Glu](n):L-glutamate gamma-ligase (ADP-forming) (EC 6.3.2.17), encoded by MGAS10270_Spy0684 or MGAS10270_Spy0936. KEGG R04241.
- ATP + (6S)-5,6,7,8-tetrahydrofolate + L-glutamate ⇌ a tetrahydrofolate-glutamate + ADP + phosphate in the intracellular. Tetrahydrofolate:L-glutamate gamma-ligase (ADP-forming) (EC 6.3.2.17), encoded by MGAS10270_Spy0684 or MGAS10270_Spy0936. KEGG R00942.
- H2O + 7,8-dihydroneopterin 3'-triphosphate(4-) ⇌ H(+) + diphosphate(3-) + 7,8-dihydroneopterin 3'-phosphate(2-) in the intracellular. R04638 (EC 3.6.1.-, 3.6.1.n4), no gene assigned. KEGG R04638.
- phosphate + 7,8-dihydroneopterin ⇌ 7,8-dihydroneopterin 3'-phosphate(2-) + H2O in the intracellular. R04621 (EC 3.6.1.-), no gene assigned. KEGG R04621.
- 2 H(+) + 2 NADPH + folate ⇌ 2 NADP(+) + (6S)-5,6,7,8-tetrahydrofolate in the intracellular. 5,6,7,8-tetrahydrofolate:NADP+ oxidoreductase (EC 1.5.1.3), encoded by MGAS10270_Spy0747. KEGG R00940.
- 3 H(+) + 7-cyano-7-deazaguanine + 2 NADPH ⇌ 7-ammoniomethyl-7-deazaguanine + 2 NADP(+) in the intracellular. 7-aminomethyl-7-carbaguanine:NADP+ oxidoreductase (EC 1.7.1.13), no gene assigned. KEGG R07605.
- H(+) + H2O + 7,8-dihydroneopterin 3'-triphosphate(4-) ⇌ 2,5-Diamino-6-(5'-triphosphoryl-3',4'-trihydroxy-2'-oxopentyl)- amino-4-oxopyrimidine in the intracellular. 2-Amino-4-hydroxy-6-(erythro-1,2,3-trihydroxypropyl) dihydropteridine triphosphate hydrolase (EC 3.5.4.16), encoded by MGAS10270_Spy0937. KEGG R04639.
- H(+) + triaminopyrimidine triphosphate ⇌ 2,5-Diamino-6-(5'-triphosphoryl-3',4'-trihydroxy-2'-oxopentyl)- amino-4-oxopyrimidine in the intracellular. 2,5-Diaminopyrimidine nucleoside triphosphate mutase (EC 3.5.4.16), encoded by MGAS10270_Spy0937. KEGG R05048.
- H(+) + H2O + GTP ⇌ Formamidopyrimidine nucleoside triphosphate in the intracellular. GTP 8,9-hydrolase (EC 3.5.4.16), encoded by MGAS10270_Spy0937. KEGG R00428.
- H2O + Formamidopyrimidine nucleoside triphosphate ⇌ 2 H(+) + formate + triaminopyrimidine triphosphate in the intracellular. formamidopyrimidine nucleoside triphosphate amidohydrolase (EC 3.5.4.16), encoded by MGAS10270_Spy0937. KEGG R05046.

Subsystem: Folate biosynthesis